# Fatty acid metabolism - Fontisphaera persica
KEGG pathway fpes01212
Organism: Fontisphaera persica (Prokaryotes > Bacteria > Verrucomicrobiota > Fontisphaera)
The steps and any description are KEGG's general ones. This genome's genes are matched to them by orthology.
Class: Pathway map

## Fatty acid biosynthesis, elongation (module M00083, complete in this genome)
1. Acetyl-[acyl-carrier protein] + Malonyl-[acyl-carrier protein] => Acetoacetyl-[acp]. Acetyl-[acyl-carrier protein] + Malonyl-[acyl-carrier protein] <=> Acetoacetyl-[acp] + CO2 + Acyl-carrier protein (R04355, EC 2.3.1.179). Catalysed by 3-oxoacyl-[acyl-carrier-protein] synthase II: fabF (NXS98_00340), NXS98_09880.
2. Acetoacetyl-[acp] => (3R)-3-Hydroxybutanoyl-[acyl-carrier protein]. (3R)-3-Hydroxybutanoyl-[acyl-carrier protein] + NADP+ <=> Acetoacetyl-[acp] + NADPH + H+ (R04533, EC 1.1.1.100). Catalysed by 3-oxoacyl-[acyl-carrier protein] reductase: fabG (NXS98_00330), NXS98_09890, NXS98_15640.
3. (3R)-3-Hydroxybutanoyl-[acyl-carrier protein] => But-2-enoyl-[acyl-carrier protein]. (3R)-3-Hydroxybutanoyl-[acyl-carrier protein] <=> But-2-enoyl-[acyl-carrier protein] + H2O (R04428, EC 4.2.1.59). Catalysed by 3-hydroxyacyl-[acyl-carrier-protein] dehydratase: NXS98_14015; UDP-3-O-[3-hydroxymyristoyl] N-acetylglucosamine deacetylase / 3-hydroxyacyl-[acyl-carrier-protein] dehydratase: lpxC (NXS98_00450).
4. But-2-enoyl-[acyl-carrier protein] => Butyryl-[acp]. Butyryl-[acp] + NAD+ <=> But-2-enoyl-[acyl-carrier protein] + NADH + H+ (R04429, EC 1.3.1.9). Catalysed by enoyl-[acyl-carrier protein] reductase I: NXS98_17330. Alternatively: Butyryl-[acp] + NADP+ <=> But-2-enoyl-[acyl-carrier protein] + NADPH + H+ (R04430, EC 1.3.1.10). Catalysed by enoyl-[acyl-carrier protein] reductase I: NXS98_17330.
5. Butyryl-[acp] + Malonyl-[acyl-carrier protein] => 3-Oxohexanoyl-[acp]. Butyryl-[acp] + Malonyl-[acyl-carrier protein] <=> 3-Oxohexanoyl-[acp] + CO2 + Acyl-carrier protein (R04952, EC 2.3.1.179). Catalysed by 3-oxoacyl-[acyl-carrier-protein] synthase II: fabF, NXS98_09880.
6. 3-Oxohexanoyl-[acp] => (3R)-3-Hydroxyhexanoyl-[acyl-carrier protein]. (3R)-3-Hydroxyhexanoyl-[acyl-carrier protein] + NADP+ <=> 3-Oxohexanoyl-[acp] + NADPH + H+ (R04953, EC 1.1.1.100). Catalysed by 3-oxoacyl-[acyl-carrier protein] reductase: fabG, NXS98_09890, NXS98_15640.
7. (3R)-3-Hydroxyhexanoyl-[acyl-carrier protein] => trans-Hex-2-enoyl-[acp]. (3R)-3-Hydroxyhexanoyl-[acyl-carrier protein] <=> trans-Hex-2-enoyl-[acp] + H2O (R04954, EC 4.2.1.59). Catalysed by 3-hydroxyacyl-[acyl-carrier-protein] dehydratase: NXS98_14015; UDP-3-O-[3-hydroxymyristoyl] N-acetylglucosamine deacetylase / 3-hydroxyacyl-[acyl-carrier-protein] dehydratase: lpxC.
8. trans-Hex-2-enoyl-[acp] => Hexanoyl-[acp]. Hexanoyl-[acp] + NAD+ <=> trans-Hex-2-enoyl-[acp] + NADH + H+ (R04955, EC 1.3.1.9). Catalysed by enoyl-[acyl-carrier protein] reductase I: NXS98_17330. Alternatively: Hexanoyl-[acp] + NADP+ <=> trans-Hex-2-enoyl-[acp] + NADPH + H+ (R04956, EC 1.3.1.10). Catalysed by enoyl-[acyl-carrier protein] reductase I: NXS98_17330.
9. Hexanoyl-[acp] + Malonyl-[acyl-carrier protein] => 3-Oxooctanoyl-[acp]. Hexanoyl-[acp] + Malonyl-[acyl-carrier protein] <=> 3-Oxooctanoyl-[acp] + CO2 + Acyl-carrier protein (R04957, EC 2.3.1.179). Catalysed by 3-oxoacyl-[acyl-carrier-protein] synthase II: fabF, NXS98_09880.
10. 3-Oxooctanoyl-[acp] => (3R)-3-Hydroxyoctanoyl-[acyl-carrier protein]. (3R)-3-Hydroxyoctanoyl-[acyl-carrier protein] + NADP+ <=> 3-Oxooctanoyl-[acp] + NADPH + H+ (R04536, EC 1.1.1.100). Catalysed by 3-oxoacyl-[acyl-carrier protein] reductase: fabG, NXS98_09890, NXS98_15640.
11. (3R)-3-Hydroxyoctanoyl-[acyl-carrier protein] => trans-Oct-2-enoyl-[acp]. (3R)-3-Hydroxyoctanoyl-[acyl-carrier protein] <=> trans-Oct-2-enoyl-[acp] + H2O (R04537, EC 4.2.1.59). Catalysed by 3-hydroxyacyl-[acyl-carrier-protein] dehydratase: NXS98_14015; UDP-3-O-[3-hydroxymyristoyl] N-acetylglucosamine deacetylase / 3-hydroxyacyl-[acyl-carrier-protein] dehydratase: lpxC.
12. trans-Oct-2-enoyl-[acp] => Octanoyl-[acp]. Octanoyl-[acp] + NAD+ <=> trans-Oct-2-enoyl-[acp] + NADH + H+ (R04958, EC 1.3.1.9). Catalysed by enoyl-[acyl-carrier protein] reductase I: NXS98_17330. Alternatively: Octanoyl-[acp] + NADP+ <=> trans-Oct-2-enoyl-[acp] + NADPH + H+ (R04959, EC 1.3.1.10). Catalysed by enoyl-[acyl-carrier protein] reductase I: NXS98_17330.
13. Octanoyl-[acp] + Malonyl-[acyl-carrier protein] => 3-Oxodecanoyl-[acp]. Octanoyl-[acp] + Malonyl-[acyl-carrier protein] <=> 3-Oxodecanoyl-[acp] + CO2 + Acyl-carrier protein (R04960, EC 2.3.1.179). Catalysed by 3-oxoacyl-[acyl-carrier-protein] synthase II: fabF, NXS98_09880.
14. 3-Oxodecanoyl-[acp] => (3R)-3-Hydroxydecanoyl-[acyl-carrier protein]. (3R)-3-Hydroxydecanoyl-[acyl-carrier protein] + NADP+ <=> 3-Oxodecanoyl-[acp] + NADPH (R04534, EC 1.1.1.100). Catalysed by 3-oxoacyl-[acyl-carrier protein] reductase: fabG, NXS98_09890, NXS98_15640.
15. (3R)-3-Hydroxydecanoyl-[acyl-carrier protein] => trans-Dec-2-enoyl-[acp]. (3R)-3-Hydroxydecanoyl-[acyl-carrier protein] <=> trans-Dec-2-enoyl-[acp] + H2O (R04535, EC 4.2.1.59). Catalysed by 3-hydroxyacyl-[acyl-carrier-protein] dehydratase: NXS98_14015; UDP-3-O-[3-hydroxymyristoyl] N-acetylglucosamine deacetylase / 3-hydroxyacyl-[acyl-carrier-protein] dehydratase: lpxC.
16. trans-Dec-2-enoyl-[acp] => Decanoyl-[acp]. Decanoyl-[acp] + NAD+ <=> trans-Dec-2-enoyl-[acp] + NADH + H+ (R04961, EC 1.3.1.9). Catalysed by enoyl-[acyl-carrier protein] reductase I: NXS98_17330. Alternatively: Decanoyl-[acp] + NADP+ <=> trans-Dec-2-enoyl-[acp] + NADPH + H+ (R04962, EC 1.3.1.10). Catalysed by enoyl-[acyl-carrier protein] reductase I: NXS98_17330.
17. Decanoyl-[acp] + Malonyl-[acyl-carrier protein] => 3-Oxododecanoyl-[acp]. Decanoyl-[acp] + Malonyl-[acyl-carrier protein] <=> 3-Oxododecanoyl-[acp] + CO2 + Acyl-carrier protein (R04963, EC 2.3.1.179). Catalysed by 3-oxoacyl-[acyl-carrier-protein] synthase II: fabF, NXS98_09880.
18. 3-Oxododecanoyl-[acp] => (3R)-3-Hydroxydodecanoyl-[acyl-carrier protein]. (3R)-3-Hydroxydodecanoyl-[acyl-carrier protein] + NADP+ <=> 3-Oxododecanoyl-[acp] + NADPH + H+ (R04964, EC 1.1.1.100). Catalysed by 3-oxoacyl-[acyl-carrier protein] reductase: fabG, NXS98_09890, NXS98_15640.
19. (3R)-3-Hydroxydodecanoyl-[acyl-carrier protein] => trans-Dodec-2-enoyl-[acp]. (3R)-3-Hydroxydodecanoyl-[acyl-carrier protein] <=> trans-Dodec-2-enoyl-[acp] + H2O (R04965, EC 4.2.1.59). Catalysed by 3-hydroxyacyl-[acyl-carrier-protein] dehydratase: NXS98_14015; UDP-3-O-[3-hydroxymyristoyl] N-acetylglucosamine deacetylase / 3-hydroxyacyl-[acyl-carrier-protein] dehydratase: lpxC.
20. trans-Dodec-2-enoyl-[acp] => Dodecanoyl-[acyl-carrier protein]. Dodecanoyl-[acyl-carrier protein] + NAD+ <=> trans-Dodec-2-enoyl-[acp] + NADH + H+ (R04724, EC 1.3.1.9). Catalysed by enoyl-[acyl-carrier protein] reductase I: NXS98_17330. Alternatively: Dodecanoyl-[acyl-carrier protein] + NADP+ <=> trans-Dodec-2-enoyl-[acp] + NADPH + H+ (R04725, EC 1.3.1.10). Catalysed by enoyl-[acyl-carrier protein] reductase I: NXS98_17330.
21. Dodecanoyl-[acyl-carrier protein] + Malonyl-[acyl-carrier protein] => 3-Oxotetradecanoyl-[acp]. Dodecanoyl-[acyl-carrier protein] + Malonyl-[acyl-carrier protein] <=> 3-Oxotetradecanoyl-[acp] + CO2 + Acyl-carrier protein (R04726, EC 2.3.1.179). Catalysed by 3-oxoacyl-[acyl-carrier-protein] synthase II: fabF, NXS98_09880.
22. 3-Oxotetradecanoyl-[acp] => (3R)-3-Hydroxytetradecanoyl-[acyl-carrier protein]. (3R)-3-Hydroxytetradecanoyl-[acyl-carrier protein] + NADP+ <=> 3-Oxotetradecanoyl-[acp] + NADPH + H+ (R04566, EC 1.1.1.100). Catalysed by 3-oxoacyl-[acyl-carrier protein] reductase: fabG, NXS98_09890, NXS98_15640.
23. (3R)-3-Hydroxytetradecanoyl-[acyl-carrier protein] => trans-Tetradec-2-enoyl-[acp]. (3R)-3-Hydroxytetradecanoyl-[acyl-carrier protein] <=> trans-Tetradec-2-enoyl-[acp] + H2O (R04568, EC 4.2.1.59). Catalysed by 3-hydroxyacyl-[acyl-carrier-protein] dehydratase: NXS98_14015; UDP-3-O-[3-hydroxymyristoyl] N-acetylglucosamine deacetylase / 3-hydroxyacyl-[acyl-carrier-protein] dehydratase: lpxC.
24. trans-Tetradec-2-enoyl-[acp] => Tetradecanoyl-[acp]. Tetradecanoyl-[acp] + NAD+ <=> trans-Tetradec-2-enoyl-[acp] + NADH + H+ (R04966, EC 1.3.1.9). Catalysed by enoyl-[acyl-carrier protein] reductase I: NXS98_17330. Alternatively: Tetradecanoyl-[acp] + NADP+ <=> trans-Tetradec-2-enoyl-[acp] + NADPH + H+ (R04967, EC 1.3.1.10). Catalysed by enoyl-[acyl-carrier protein] reductase I: NXS98_17330.
25. Tetradecanoyl-[acp] + Malonyl-[acyl-carrier protein] => 3-Oxohexadecanoyl-[acp]. Tetradecanoyl-[acp] + Malonyl-[acyl-carrier protein] <=> 3-Oxohexadecanoyl-[acp] + CO2 + Acyl-carrier protein (R04968, EC 2.3.1.179). Catalysed by 3-oxoacyl-[acyl-carrier-protein] synthase II: fabF, NXS98_09880.
26. 3-Oxohexadecanoyl-[acp] => (3R)-3-Hydroxypalmitoyl-[acyl-carrier protein]. (3R)-3-Hydroxypalmitoyl-[acyl-carrier protein] + NADP+ <=> 3-Oxohexadecanoyl-[acp] + NADPH + H+ (R04543, EC 1.1.1.100). Catalysed by 3-oxoacyl-[acyl-carrier protein] reductase: fabG, NXS98_09890, NXS98_15640.
27. (3R)-3-Hydroxypalmitoyl-[acyl-carrier protein] => trans-Hexadec-2-enoyl-[acp]. (3R)-3-Hydroxypalmitoyl-[acyl-carrier protein] <=> trans-Hexadec-2-enoyl-[acp] + H2O (R04544, EC 4.2.1.59). Catalysed by 3-hydroxyacyl-[acyl-carrier-protein] dehydratase: NXS98_14015; UDP-3-O-[3-hydroxymyristoyl] N-acetylglucosamine deacetylase / 3-hydroxyacyl-[acyl-carrier-protein] dehydratase: lpxC.
28. trans-Hexadec-2-enoyl-[acp] => Hexadecanoyl-[acp]. Hexadecanoyl-[acp] + NAD+ <=> trans-Hexadec-2-enoyl-[acp] + NADH + H+ (R04969, EC 1.3.1.9). Catalysed by enoyl-[acyl-carrier protein] reductase I: NXS98_17330. Alternatively: Hexadecanoyl-[acp] + NADP+ <=> trans-Hexadec-2-enoyl-[acp] + NADPH + H+ (R04970, EC 1.3.1.10). Catalysed by enoyl-[acyl-carrier protein] reductase I: NXS98_17330.

## Fatty acid biosynthesis, initiation (module M00082, complete in this genome)
1. Acetyl-CoA => Malonyl-CoA. ATP + Acetyl-CoA + HCO3- <=> ADP + Orthophosphate + Malonyl-CoA (R00742, EC 6.4.1.2). Catalysed by acetyl-CoA carboxylase, biotin carboxylase subunit: accC (NXS98_11685); acetyl-CoA carboxylase carboxyl transferase subunit alpha: NXS98_12160; acetyl-CoA carboxylase carboxyl transferase subunit beta: accD (NXS98_15575); acetyl-CoA carboxylase biotin carboxyl carrier protein: accB (NXS98_11680).
2. Malonyl-CoA => Malonyl-[acyl-carrier protein]. Malonyl-CoA + Acyl-carrier protein <=> CoA + Malonyl-[acyl-carrier protein] (R01626, EC 2.3.1.39). Catalysed by [acyl-carrier-protein] S-malonyltransferase: fabD (NXS98_13780).
3. From the substrate of step 1: Acetyl-CoA => Acetyl-[acyl-carrier protein]. Reaction R01624. No gene is listed for this step.
4. Acetyl-[acyl-carrier protein] + Malonyl-[acyl-carrier protein] => Acetoacetyl-[acp]. Reaction R04355 (fabF, NXS98_09880), as in step 1 of module M00083.
* Alternative to steps 3-4: Acetyl-CoA + Malonyl-[acyl-carrier protein] => Acetoacetyl-[acp]. Acetyl-CoA + Malonyl-[acyl-carrier protein] <=> Acetoacetyl-[acp] + CoA + CO2 (R10707, EC 2.3.1.180). Catalysed by 3-oxoacyl-[acyl-carrier-protein] synthase III: NXS98_10270.

## Further reactions
* Hexadecanoic acid => Palmitoyl-CoA. ATP + Hexadecanoic acid + CoA <=> AMP + Palmitoyl-CoA + Diphosphate (R01280, EC 6.2.1.3). Catalysed by long-chain-fatty-acid---CoA ligase: NXS98_01645, NXS98_13225.
* Hexadecanoyl-[acp] => 3-Oxostearoyl-[acp]. Hexadecanoyl-[acp] + Malonyl-[acyl-carrier protein] <=> 3-Oxostearoyl-[acp] + Acyl-carrier protein + CO2 (R07762, EC 2.3.1.179). Catalysed by 3-oxoacyl-[acyl-carrier-protein] synthase II: fabF, NXS98_09880.
* 3-Oxostearoyl-[acp] => (3R)-3-Hydroxyoctadecanoyl-[acyl-carrier protein]. 3-Oxostearoyl-[acp] + NADPH + H+ <=> (3R)-3-Hydroxyoctadecanoyl-[acyl-carrier protein] + NADP+ (R07763, EC 1.1.1.100). Catalysed by 3-oxoacyl-[acyl-carrier protein] reductase: fabG, NXS98_09890, NXS98_15640.
* (3R)-3-Hydroxyoctadecanoyl-[acyl-carrier protein] => (2E)-Octadecenoyl-[acp]. (3R)-3-Hydroxyoctadecanoyl-[acyl-carrier protein] <=> (2E)-Octadecenoyl-[acp] + H2O (R07764, EC 2.3.1.-, 4.2.1.-). Catalysed by 3-hydroxyacyl-[acyl-carrier-protein] dehydratase: NXS98_14015.
* (2E)-Octadecenoyl-[acp] => Octadecanoyl-[acyl-carrier protein]. (2E)-Octadecenoyl-[acp] + NADH + H+ <=> Octadecanoyl-[acyl-carrier protein] + NAD+ (R07765, EC 1.3.1.9). Catalysed by enoyl-[acyl-carrier protein] reductase I: NXS98_17330.
* Links Stearoyl-CoA and Oleoyl-CoA. Stearoyl-CoA + 2 Ferrocytochrome b5 + Oxygen + 2 H+ <=> Oleoyl-CoA + 2 Ferricytochrome b5 + 2 H2O (R02222, EC 1.14.19.1). Catalysed by stearoyl-CoA desaturase (Delta-9 desaturase): NXS98_01880.

## Modules complete in this genome
* beta-Oxidation, acyl-CoA synthesis (M00086)
* Fatty acid biosynthesis, initiation (M00082)
* Fatty acid biosynthesis, elongation (M00083)
